One subsystem of AGORA2 Sarcina nov ERR1203922, a genome-scale metabolic model of Sarcina nov ERR1203922, version 2.01: 9 reactions and 11 genes.

1. 5aizc decarboxylase, EC 4.1.1.21
   5-amino-1-(5-phospho-D-ribosyl)imidazole-4-carboxylate + H+ => 5-amino-1-(5-phospho-D-ribosyl)imidazole + CO2  (cytosol)
   Genes: (ERR1203922.contigs.RAST.CDS.1202 and unknown gene) or ERR1203922.contigs.RAST.CDS.1202
   MetaNetX MNXR81638

2. Adenosine Deaminase, EC 3.5.4.4
   Adenosine + H2O + H+ => Inosine + Ammonium  (cytosol)
   Genes: ERR1203922.contigs.RAST.CDS.757
   Rhea 24411; KEGG R01560; MetaNetX MNXR95432

3. Purine-Nucleoside Phosphorylase (Inosine), EC 2.4.2.1, 2.4.2.15
   Inosine + phosphate <=> Hypoxanthine + alpha-D-Ribose 1-phosphate  (cytosol)
   Genes: ERR1203922.contigs.RAST.CDS.927 or ERR1203922.contigs.RAST.CDS.768 or ERR1203922.contigs.RAST.CDS.3093
   Rhea 27649; KEGG R01863; MetaNetX MNXR103347

4. Purine-Nucleoside Phosphorylase (Deoxyinosine), EC 2.4.2.1, 2.4.2.4
   Deoxyinosine + phosphate <=> 2-Deoxy-D-ribose 1-phosphate + Hypoxanthine  (cytosol)
   Genes: ERR1203922.contigs.RAST.CDS.927 or ERR1203922.contigs.RAST.CDS.3093 or ERR1203922.contigs.RAST.CDS.768
   Rhea 27753; KEGG R02748; MetaNetX MNXR103348

5. Purine-Nucleoside Phosphorylase (Deoxyadenosine), EC 2.4.2.1
   2-deoxyadenosine + phosphate <=> 2-Deoxy-D-ribose 1-phosphate + Adenine  (cytosol)
   Genes: ERR1203922.contigs.RAST.CDS.3093 or ERR1203922.contigs.RAST.CDS.768 or ERR1203922.contigs.RAST.CDS.927
   Rhea 27745; KEGG R02557; MetaNetX MNXR103344

6. Purine-Nucleoside Phosphorylase (Deoxyguanosine), EC 2.4.2.1, 2.4.2.4
   Deoxyguanosine + phosphate <=> 2-Deoxy-D-ribose 1-phosphate + Guanine  (cytosol)
   Genes: ERR1203922.contigs.RAST.CDS.927 or ERR1203922.contigs.RAST.CDS.768 or ERR1203922.contigs.RAST.CDS.3093
   Rhea 27741; KEGG R01969; MetaNetX MNXR103346

7. Purine-Nucleoside Phosphorylase (Guanosine), EC 2.4.2.1, 2.4.2.15
   Guanosine + phosphate <=> Guanine + alpha-D-Ribose 1-phosphate  (cytosol)
   Genes: ERR1203922.contigs.RAST.CDS.768 or ERR1203922.contigs.RAST.CDS.3093 or ERR1203922.contigs.RAST.CDS.927
   Rhea 13236; KEGG R02147; MetaNetX MNXR103345

8. 5-Nucleotidase (IMP), EC 3.1.3.5, 3.1.3.99
   H2O + IMP => Inosine + phosphate  (cytosol)
   Genes: ERR1203922.contigs.RAST.CDS.2545 or ERR1203922.contigs.RAST.CDS.2544
   Rhea 27721; KEGG R01126; MetaNetX MNXR102030

9. Xanthine phosphoribosyltransferase, reversible, EC 2.4.2.22, 2.4.2.8
   Diphosphate + Xanthosine 5-phosphate <=> 5-Phospho-alpha-D-ribose 1-diphosphate + Xanthine  (cytosol)
   Genes: (ERR1203922.contigs.RAST.CDS.35 or ERR1203922.contigs.RAST.CDS.2535) or (ERR1203922.contigs.RAST.CDS.859 or ERR1203922.contigs.RAST.CDS.1436)
   MetaNetX MNXR70076

Subsystem: Purine catabolism